One subsystem of AGORA2 Cronobacter sakazakii 701, a genome-scale metabolic model of Cronobacter sakazakii 701, version 2.01: 3 reactions and 4 genes.

- 2 proton + 2 superoxide → Hydrogen peroxide + O2 in the cytosol. Superoxide Dismutase (EC 1.15.1.1), encoded by BN129_RS09625.
- Hydrogen peroxide + Reduced thioredoxin → 2 Water + Oxidized thioredoxin in the cytosol. hydrogen peroxide reductase (thioredoxin) (EC 1.11.1.7), encoded by BN129_RS22355.
- 2 Hydrogen peroxide → 2 Water + O2 in the cytosol. Hydrogen-Peroxide:Hydrogen-Peroxide Oxidoreductase Ec:1.11.1.6, encoded by (BN129_RS08825 or WP_007849432.1) or (BN129_RS08825 or WP_007849432.1).

Subsystem: ROS detoxification